One subsystem of Path2Models BMID000000140598, a genome-scale metabolic model of Natranaerobius thermophilus (strain ATCC BAA-1301 / DSM 18059 / JW/NM-WN-LF): 2 reactions and 4 genes.
The model assigns no subsystems; reactions are grouped by the KEGG pathway of their KEGG reaction, so a group may be only a fragment of its pathway. Arrows are two-way because the pipeline did not curate directions.

- 2-oxoglutarate + L-tyrosine zwitterion ⇌ 3-(4-hydroxyphenyl)pyruvate + L-glutamate in the intracellular. L-tyrosine:2-oxoglutarate aminotransferase (EC 2.6.1.1, 2.6.1.5, 2.6.1.57, 2.6.1.9), encoded by Nther_1844 or Nther_2049.
- prephenate + NAD(+) ⇌ NADH(2-) + CO(2) + 3-(4-hydroxyphenyl)pyruvate in the intracellular. Prephenate:NAD+ oxidoreductase(decarboxylating) (EC 1.3.1.12, 1.3.1.43, 1.3.1.52), encoded by Nther_2051 or MetaCyc_GHRL_2110_MONOMER.

Subsystem: Novobiocin biosynthesis